AGORA2 Clostridium perfringens C str JGS1495: Peptide metabolism
Organism: Clostridium perfringens C str JGS1495
18 reactions and 8 genes.

1. Hydrolysis of L-alanyl-L-aspartate, EC 3.4.11.23
   L-alanyl-L-aspartate + Water ⇌ L-alanine + L-aspartate  (cytosol)
   Genes: (CPC_RS02075 or CPC_RS15415 or map or WP_003449157.1) or CPC_RS06425 or CPC_RS06445 or CPC_RS11390 or CPC_RS15545

2. Hydrolysis of L-alanyl-L-glutamine, EC 3.4.11.23
   L-alanyl-L-glutamine + Water ⇌ L-alanine + L-glutamine  (cytosol)
   Genes: (CPC_RS02075 or WP_003449157.1 or map or CPC_RS15415) or CPC_RS06425 or CPC_RS06445 or CPC_RS11390 or CPC_RS15545

3. Hydrolysis of L-alanyl-L-glutamate, EC 3.4.11.23
   L-alanyl-L-glutamate + Water ⇌ L-alanine + L-glutamate  (cytosol)
   Genes: (map or CPC_RS15415 or WP_003449157.1 or CPC_RS02075) or CPC_RS06425 or CPC_RS06445 or CPC_RS11390 or CPC_RS15545

4. Hydrolysis of L-alanylglycine, EC 3.4.11.23
   L-alanylglycine + Water ⇌ L-alanine + Glycine  (cytosol)
   Genes: (CPC_RS02075 or WP_003449157.1 or map or CPC_RS15415) or CPC_RS06425 or CPC_RS06445 or CPC_RS11390 or CPC_RS15545

5. Hydrolysis of L-alanyl-L-histidine, EC 3.4.11.23
   L-alanyl-L-histidine + Water ⇌ L-alanine + L-histidine  (cytosol)
   Genes: (map or CPC_RS15415 or WP_003449157.1 or CPC_RS02075) or CPC_RS06425 or CPC_RS06445 or CPC_RS11390 or CPC_RS15545

6. Hydrolysis of L-alanyl-L-leucine, EC 3.4.11.23
   L-alanyl-L-leucine + Water ⇌ L-alanine + L-leucine  (cytosol)
   Genes: (CPC_RS15415 or map or WP_003449157.1 or CPC_RS02075) or CPC_RS06425 or CPC_RS06445 or CPC_RS11390 or CPC_RS15545

7. Hydrolysis of L-alanyl-L-threonine, EC 3.4.11.23
   L-alanyl-L-threonine + Water ⇌ L-alanine + L-threonine  (cytosol)
   Genes: (WP_003449157.1 or map or CPC_RS15415 or CPC_RS02075) or CPC_RS06425 or CPC_RS06445 or CPC_RS11390 or CPC_RS15545

8. Hydrolysis of L-methionyl-L-alanine, EC 3.4.11.23
   Water + L-methionyl-L-alanine ⇌ L-alanine + L-methionine  (cytosol)
   Genes: (CPC_RS02075 or WP_003449157.1 or map or CPC_RS15415) or CPC_RS06425 or CPC_RS06445 or CPC_RS11390 or CPC_RS15545

9. Hydrolysis of Glycyl-L-methionine, EC 3.4.11.23
   Glycyl-L-methionine + Water ⇌ Glycine + L-methionine  (cytosol)
   Genes: (WP_003449157.1 or map or CPC_RS15415 or CPC_RS02075) or CPC_RS06425 or CPC_RS06445 or CPC_RS11390 or CPC_RS15545

10. Hydrolysis of Glycyl-L-asparagine, EC 3.4.11.23
   Glycyl-L-asparagine + Water ⇌ L-asparagine + Glycine  (cytosol)
   Genes: (map or CPC_RS15415 or WP_003449157.1 or CPC_RS02075) or CPC_RS06425 or CPC_RS06445 or CPC_RS11390 or CPC_RS15545

11. Hydrolysis of Glycyl-L-aspartate, EC 3.4.11.23
   Glycyl-L-aspartate + Water ⇌ L-aspartate + Glycine  (cytosol)
   Genes: (CPC_RS02075 or WP_003449157.1 or map or CPC_RS15415) or CPC_RS06425 or CPC_RS06445 or CPC_RS11390 or CPC_RS15545

12. Hydrolysis of Glycyl-L-glutamine, EC 3.4.11.23
   Glycyl-L-glutamine + Water ⇌ L-glutamine + Glycine  (cytosol)
   Genes: (CPC_RS02075 or map or CPC_RS15415 or WP_003449157.1) or CPC_RS06425 or CPC_RS06445 or CPC_RS11390 or CPC_RS15545

13. Hydrolysis of Glycyl-L-glutamate, EC 3.4.11.23
   Glycyl-L-glutamate + Water ⇌ L-glutamate + Glycine  (cytosol)
   Genes: (CPC_RS15415 or map or WP_003449157.1 or CPC_RS02075) or CPC_RS06425 or CPC_RS06445 or CPC_RS11390 or CPC_RS15545

14. Hydrolysis of Glycylleucine, EC 3.4.11.2
   Glycylleucine + Water ⇌ Glycine + L-leucine  (cytosol)
   Genes: (map or CPC_RS15415 or WP_003449157.1 or CPC_RS02075) or CPC_RS06425 or CPC_RS06445 or CPC_RS11390 or CPC_RS15545

15. Hydrolysis of Glycylphenylalanine, EC 3.4.11.2
   Glycylphenylalanine + Water ⇌ Glycine + L-phenylalanine  (cytosol)
   Genes: (WP_003449157.1 or CPC_RS15415 or map or CPC_RS02075) or CPC_RS06425 or CPC_RS06445 or CPC_RS11390 or CPC_RS15545

16. Hydrolysis of Prolylglycine, EC 3.4.13.18
   Glycylproline + Water ⇌ Glycine + L-proline  (cytosol)
   Genes: (map or CPC_RS15415 or WP_003449157.1 or CPC_RS02075) or CPC_RS06425 or CPC_RS06445 or CPC_RS11390 or CPC_RS15545

17. Hydrolysis of Glycyl-L-tyrosine, EC 3.4.11.23
   Glycyl-L-tyrosine + Water ⇌ Glycine + L-tyrosine  (cytosol)
   Genes: (WP_003449157.1 or CPC_RS15415 or map or CPC_RS02075) or CPC_RS06425 or CPC_RS06445 or CPC_RS11390 or CPC_RS15545

18. Gly-Cys aminopeptidase
   Gly-Cys + Water → L-cysteine + Glycine  (cytosol)
   Genes: (CPC_RS15415 or map or WP_003449157.1 or CPC_RS02075) or CPC_RS06425 or CPC_RS06445 or CPC_RS11390 or CPC_RS15545

Genes: CPC_RS02075, CPC_RS15415, map, WP_003449157.1, CPC_RS06425, CPC_RS06445, CPC_RS11390, CPC_RS15545